Carbon fixation in photosynthetic organisms in Arthrobacter arilaitensis (strain DSM 16368 / CIP 108037 / JCM 13566 / Re117)
Subsystem of Path2Models BMID000000141900, a genome-scale metabolic model of Arthrobacter arilaitensis (strain DSM 16368 / CIP 108037 / JCM 13566 / Re117). It holds 18 reactions and 33 genes.
The model assigns no subsystems; reactions are grouped by the KEGG pathway of their KEGG reaction, so a group may be only a fragment of its pathway. Arrows are two-way because the pipeline did not curate directions.

1. D-fructose-1,6-bisphosphate D-glyceraldehyde-3-phosphate-lyase (glycerone-phosphate-forming) (MNXR2184_i), EC 4.1.2.13
   D-fructofuranose 1,6-bisphosphate(4-) <=> D-glyceraldehyde 3-phosphate + glycerone phosphate  (intracellular)
   Genes: fbaA [AARI_02070] or MetaCyc_GI6T_226_MONOMER

2. D-glyceraldehyde-3-phosphate:NAD+ oxidoreductase (phosphorylating) (MNXR2549_i), EC 1.2.1.12, 1.2.1.13, 1.2.1.59
   H(+) + NADH(2-) + 3-phosphonato-D-glyceroyl phosphate(4-) <=> D-glyceraldehyde 3-phosphate + NAD(+) + phosphate  (intracellular)
   Genes: AARI_RS08650 [AARI_15720] or gap [AARI_19030] or MetaCyc_GI6T_1713_MONOMER or MetaCyc_GI6T_2066_MONOMER

3. D-glyceraldehyde-3-phosphate aldose-ketose-isomerase (MNXR5115_i), EC 5.3.1.1
   glycerone phosphate <=> D-glyceraldehyde 3-phosphate  (intracellular)
   Genes: tpiA [AARI_19010] or MetaCyc_GI6T_2064_MONOMER

4. Sedoheptulose-7-phosphate:D-glyceraldehyde-3-phosphate glycolaldehyde transferase (MNXR56324_i), EC 2.2.1.1
   sedoheptulose 7-phosphate(2-) + D-glyceraldehyde 3-phosphate <=> D-xylulose 5-phosphate(2-) + D-ribose 5-phosphate  (intracellular)
   Genes: tkt [AARI_18870] or AARI_RS16900 [AARI_31590] or AARI_RS16905 [AARI_31600] or MetaCyc_GI6T_2050_MONOMER or MetaCyc_GI6T_3416_MONOMER or MetaCyc_GI6T_3417_MONOMER

5. D-ribose-5-phosphate aldose-ketose-isomerase (MNXR55894_i), EC 5.3.1.20, 5.3.1.6
   D-ribulose 5-phosphate(2-) <=> D-ribose 5-phosphate  (intracellular)
   Genes: AARI_RS10120 [AARI_18550] or MetaCyc_GI6T_2015_MONOMER

6. D-Ribulose-5-phosphate 3-epimerase (MNXR4653_i), EC 5.1.3.1
   D-xylulose 5-phosphate(2-) <=> D-ribulose 5-phosphate(2-)  (intracellular)
   Genes: rpe [AARI_19650] or MetaCyc_GI6T_2132_MONOMER

7. D-Fructose 6-phosphate:D-glyceraldehyde-3-phosphate glycolaldehyde transferase (MNXR35646_i), EC 2.2.1.1
   D-xylulose 5-phosphate(2-) + D-erythrose 4-phosphate(2-) <=> D-glyceraldehyde 3-phosphate + beta-D-fructofuranose 6-phosphate(2-)  (intracellular)
   Genes: tkt [AARI_18870] or AARI_RS16900 [AARI_31590] or AARI_RS16905 [AARI_31600] or MetaCyc_GI6T_2050_MONOMER or MetaCyc_GI6T_3416_MONOMER or MetaCyc_GI6T_3417_MONOMER

8. D-glyceraldehyde-3-phosphate:NADP+ oxidoreductase (phosphorylating) (MNXR2550_i), EC 1.2.1.13, 1.2.1.59
   H(+) + 3-phosphonato-D-glyceroyl phosphate(4-) + NADPH <=> NADP(+) + D-glyceraldehyde 3-phosphate + phosphate  (intracellular)
   Genes: AARI_RS08650 [AARI_15720] or gap [AARI_19030]

9. (S)-Malate:NADP+ oxidoreductase(oxaloacetate-decarboxylating) (MNXR3471_i), EC 1.1.1.38, 1.1.1.39, 1.1.1.40, 4.1.1.3
   CO(2) + pyruvate + NADPH <=> NADP(+) + (S)-malate  (intracellular)
   Genes: MetaCyc_GI6T_3614_MONOMER

10. (S)-malate:NAD+ oxidoreductase (decarboxylating) (MNXR3470_i), EC 1.1.1.38, 1.1.1.39, 1.1.1.40, 4.1.1.3
   NAD(+) + (S)-malate <=> NADH(2-) + CO(2) + pyruvate  (intracellular)
   Genes: AARI_RS15085 [AARI_28210] or AARI_RS17830 [AARI_33440] or MetaCyc_GI6T_3029_MONOMER or MetaCyc_GI6T_3614_MONOMER

11. ATP:oxaloacetate carboxy-lyase (transphosphorylating;phosphoenolpyruvate-forming) (MNXR4383_i), EC 4.1.1.49
   CO(2) + ADP + phosphoenolpyruvate <=> ATP + oxaloacetate  (intracellular)
   Genes: AARI_RS02930 [AARI_05030]

12. phosphate:oxaloacetate carboxy-lyase (adding phosphate;phosphoenolpyruvate-forming) (MNXR4381_i), EC 4.1.1.31
   H(+) + oxaloacetate + phosphate <=> CO(2) + H2O + phosphoenolpyruvate  (intracellular)
   Genes: AARI_RS02930 [AARI_05030]

13. (S)-malate:NAD+ oxidoreductase (MNXR3464_i), EC 1.1.1.299, 1.1.1.37, 1.1.1.38
   H(+) + NADH(2-) + oxaloacetate <=> NAD(+) + (S)-malate  (intracellular)

14. L-Aspartate:2-oxoglutarate aminotransferase (MNXR32641_i), EC 2.6.1.1
   oxaloacetate + L-glutamate <=> 2-oxoglutarate + L-aspartate(1-)  (intracellular)
   Genes: MetaCyc_GI6T_2568_MONOMER or MetaCyc_GI6T_3127_MONOMER

15. L-Alanine:2-oxoglutarate aminotransferase (MNXR32635_i), EC 2.6.1.2
   pyruvate + L-glutamate <=> 2-oxoglutarate + L-alanine zwitterion  (intracellular)
   Genes: AARI_RS12130 [AARI_22430] or AARI_RS05795 [AARI_10400] or MetaCyc_GI6T_2427_MONOMER

16. D-Fructose-1,6-bisphosphate 1-phosphohydrolase (MNXR39683_i), EC 3.1.3.11
   H2O + D-fructofuranose 1,6-bisphosphate(4-) <=> beta-D-fructofuranose 6-phosphate(2-) + phosphate  (intracellular)
   Genes: glpX [AARI_07650] or AARI_RS12850 [AARI_23750] or MetaCyc_GI6T_829_MONOMER

17. Sedoheptulose 1,7-bisphosphate D-glyceraldehyde-3-phosphate-lyase (MNXR2186_i), EC 4.1.2.-, 4.1.2.13
   D-erythrose 4-phosphate(2-) + glycerone phosphate <=> sedoheptulose 1,7-bisphosphate(4-)  (intracellular)
   Genes: fbaA [AARI_02070]

18. ATP:3-phospho-D-glycerate 1-phosphotransferase (MNXR4189_i), EC 2.7.2.3
   3-phosphonato-D-glyceroyl phosphate(4-) + ADP <=> 3-phospho-D-glycerate + ATP  (intracellular)
   Genes: AARI_RS10365 [AARI_19020] or MetaCyc_GI6T_2065_MONOMER